# Cardiolipin Biosynthesis CL(i-13:0/14:0/i-16:0/i-19:0) (PW233305)

Organism: Homo sapiens
Category: Metabolic

## Description
Cardiolipin (CL) is an important component of the inner mitochondrial membrane where it constitutes about 20% of the total lipid composition. It is essential for the optimal function of numerous enzymes that are involved in mitochondrial energy metabolism (Wikipedia). Cardiolipin biosynthesis occurs mainly in the mitochondria, but there also exists an alternative synthesis route for CDP-diacylglycerol that takes place in the endoplasmic reticulum. This second route may supplement this pathway. All membrane-localized enzymes are coloured dark green in the image. First, dihydroxyacetone phosphate (or glycerone phosphate) from glycolysis is used by the cytosolic enzyme glycerol-3-phosphate dehydrogenase [NAD(+)] to synthesize sn-glycerol 3-phosphate. Second, the mitochondrial outer membrane enzyme glycerol-3-phosphate acyltransferase esterifies an acyl-group to the sn-1 position of sn-glycerol 3-phosphate to form 1-acyl-sn-glycerol 3-phosphate (lysophosphatidic acid or LPA). Third, the enzyme 1-acyl-sn-glycerol-3-phosphate acyltransferase converts LPA into phosphatidic acid (PA or 1,2-diacyl-sn-glycerol 3-phosphate) by esterifying an acyl-group to the sn-2 position of the glycerol backbone. PA is then transferred to the inner mitochondrial membrane to continue cardiolipin synthesis. Fourth, magnesium-dependent phosphatidate cytidylyltransferase catalyzes the conversion of PA into CDP-diacylglycerol. Fifth, CDP-diacylglycerol--glycerol-3-phosphate 3-phosphatidyltransferase synthesizes phosphatidylglycerophosphate (PGP). Sixth, phosphatidylglycerophosphatase and protein-tyrosine phosphatase dephosphorylates PGP to form phosphatidylglycerol (PG). Last, cardiolipin synthase catalyzes the synthesis of cardiolipin by transferring a phosphatidyl group from a second CDP-diacylglycerol to PG. It requires a divalent metal cation cofactor.

## Reactions among these elements
1. Dihydroxyacetone phosphate + NADH => Glycerol 3-phosphate + NAD; catalysed by Glycerol-3-phosphate dehydrogenase [NAD(+)], cytoplasmic (GPD1)
2. Isotridecanoyl-CoA + Glycerol 3-phosphate => Coenzyme A + LysoPA(i-13:0/0:0); catalysed by Glycerol-3-phosphate acyltransferase (GPAM)

## Proteins
Glycerol-3-phosphate dehydrogenase [NAD(+)], cytoplasmic (GPD1, P21695); 1-Acyl-sn-glycerol-3-phosphate acyltransferase epsilon (AGPAT5, Q9NUQ2); Phosphatidate cytidylyltransferase 2 (CDS2, O95674); CDP-diacylglycerol--glycerol-3-phosphate 3-phosphatidyltransferase, mitochondrial (PGS1, Q32NB8); Phosphatidylglycerophosphatase and protein-tyrosine phosphatase 1 (PTPMT1, Q8WUK0); Cardiolipin synthase (CRLS1, Q9UJA2); Glycerol-3-phosphate acyltransferase

## Genes in the diagram
GPAM

## Metabolites
CDP-DG(i-16:0/i-19:0); Coenzyme A; Cytidine monophosphate; Cytidine triphosphate; Dihydroxyacetone phosphate; Glycerol 3-phosphate; Hydrogen Ion; Isotridecanoyl-CoA; LysoPA(i-13:0/0:0); NAD; NADH; PG(16:0/16:0); Phosphate; Pyrophosphate; Tetradecanoyl-CoA ; Water

## References
PMID 16678169, PMID 21173190, PMID 22409430, PMID 18238778, PMID 16460752